One subsystem of KBase model GCF_001767275.1, a genome-scale metabolic model of Pediococcus acidilactici: 9 reactions.
The model file names no subsystems; reactions are grouped by the subsystem or pathway that their identifiers have in BiGG, VMH, KEGG or MetaCyc, so a group may be only a fragment of its pathway.

1. 1-(5-phospho-D-ribosyl)-ATP:diphosphate phospho-alpha-D-ribosyl-transferase, EC 2.4.2.17
   ATP + PRPP -> PPi + H+ + Phosphoribosyl-ATP  (cytosol)
   KEGG R01071

2. Phosphoribosyl-ATP pyrophosphohydrolase, EC 3.6.1.31
   H2O + Phosphoribosyl-ATP -> PPi + 2 H+ + Phosphoribosyl-AMP  (cytosol)
   KEGG R04035

3. 1-(5-phospho-D-ribosyl)-AMP 1,6-hydrolase, EC 3.5.4.19
   H2O + Phosphoribosyl-AMP -> phosphoribosylformiminoaicar-phosphate  (cytosol)
   KEGG R04037

4. N-(5'-Phospho-D-ribosylformimino)-5-amino-1- (5''-phospho-D-ribosyl)-4-imidazolecarboxamide ketol-isomerase, EC 5.3.1.16
   H+ + phosphoribosylformiminoaicar-phosphate -> phosphoribulosylformimino-AICAR-phosphate  (cytosol)
   KEGG R04640

5. Imidazole-glycerol-3-phosphate synthase, EC 2.4.2.-, 4.1.3.-, 4.3.2.10
   L-Glutamine + phosphoribulosylformimino-AICAR-phosphate -> L-Glutamate + 2 H+ + D-erythro-imidazol-glycerol-phosphate + AICAR  (cytosol)
   KEGG R04558

6. 5-Amino-2-oxopentanoate:2-oxoglutarate aminotransferase, EC 2.6.1.9
   L-Glutamate + imidazole acetol-phosphate -> 2-Oxoglutarate + L-histidinol-phosphate  (cytosol)
   KEGG R03243

7. L-Histidinol-phosphate phosphohydrolase, EC 3.1.3.15
   H2O + L-histidinol-phosphate -> Phosphate + L-Histidinol  (cytosol)
   KEGG R03013

8. L-Histidinol:NAD+ oxidoreductase, EC 1.1.1.23
   H2O + 2 NAD + L-Histidinol -> 2 NADH + 3 H+ + L-Histidine  (cytosol)
   KEGG R01158

9. D-erythro-1-(Imidazol-4-yl)glycerol 3-phosphate hydro-lyase, EC 4.2.1.19
   D-erythro-imidazol-glycerol-phosphate -> H2O + imidazole acetol-phosphate  (cytosol)
   KEGG R03457

Subsystem: Histidine metabolism